AGORA2 Salmonella enterica subsp enterica serovar Newport str CVM 21539: Galactose metabolism
Organism: Salmonella enterica subsp enterica serovar Newport str CVM 21539
12 reactions and 19 genes.

reaction | equation | compartment | EC | gene rule | PMID
galactose-6-phosphate isomerase | 6-Phospho-D-galactose ⇌ D-Tagatose 6-phosphate | cytosol | 5.3.1.26 | SEEN539_RS31585 or WP_000151687.1 | -
Galactitol-1-phosphate dehydrogenase | Galactitol 1-phosphate + NAD+ ⇌ H+ + NADH + D-Tagatose 6-phosphate | cytosol | 1.1.1.251 | (SEEN539_RS35610 or WP_000844173.1) or (SEEN539_RS35610 or WP_000844173.1) | -
galactonate dehydratase | D-Galactonate → 2-Dehydro-3-deoxy-D-galactonate + H2O | cytosol | 4.2.1.6 | SEEN539_RS34615 or SEEN539_RS34615 | -
2-dehydro-3-deoxygalactonokinase | 2-Dehydro-3-deoxy-D-galactonate + ATP → 2-Dehydro-3-deoxy-D-galactonate 6-phosphate + ADP + H+ | cytosol | 2.7.1.58 | SEEN539_RS34625 | -
2-dehydro-3-deoxy-6-phosphogalactonate aldolase | 2-Dehydro-3-deoxy-D-galactonate 6-phosphate ⇌ Glyceraldehyde 3-phosphate + Pyruvate | cytosol | 4.1.2.21 | SEEN539_RS34620 or SEEN539_RS35885 | -
Galactokinase | ATP + D-Galactose → ADP + D-galactopyranose 1-phosphate + H+ | cytosol | 2.7.1.6 | WP_001049370.1 or SEEN539_RS27100 | -
Galactose-1-Phosphate Uridylyltransferase | D-galactopyranose 1-phosphate + H+ + UTP ⇌ Diphosphate + UDP-D-galactose(2-) | cytosol | 2.7.7.10, 2.7.7.64 | WP_000187475.1 or SEEN539_RS27095 | -
UDPglucose 4-Epimerase | UDPglucose ⇌ UDP-D-galactose(2-) | cytosol | 5.1.3.2 | SEEN539_RS27090 or WP_001265465.1 | -
UDPglucose-Hexose-1-Phosphate Uridylyltransferase | D-galactopyranose 1-phosphate + UDPglucose ⇌ D-Glucose 1-phosphate + UDP-D-galactose(2-) | cytosol | 2.7.7.12 | - | -
UTP-Glucose-1-Phosphate Uridylyltransferase | D-Glucose 1-phosphate + H+ + UTP ⇌ Diphosphate + UDPglucose | cytosol | 2.7.7.9 | SEEN539_RS40110 or WP_000729450.1 or WP_000981469.1 or SEEN539_RS43245 | -
galactitol-1-phosphate:NAD+ oxidoreductase | Galactitol 1-phosphate + NAD+ ⇌ L-Tagatose 6-phosphate + NADH | cytosol | - | WP_000844173.1 or SEEN539_RS35610 | -
1,4-Lactone hydroxyacylhydrolase | 1,4-Lactone + H2O ⇌ 4-Hydroxyacid + H+ | cytosol | - | WP_000560527.1 | -

Genes: SEEN539_RS34625, SEEN539_RS34620, SEEN539_RS35885, SEEN539_RS31585, WP_000151687.1, SEEN539_RS34615, WP_001049370.1, SEEN539_RS27100, WP_000187475.1, SEEN539_RS27095, SEEN539_RS40110, WP_000729450.1, WP_000981469.1, SEEN539_RS43245, SEEN539_RS35610, WP_000844173.1, WP_000560527.1, SEEN539_RS27090, WP_001265465.1